Arachidonic acid metabolism in Saccharomyces cerevisiae S288C
Subsystem of Model Exported from COBRA Toolbox (hongzhonglu/yeast_GEM_multi_omics_analysis), a genome-scale metabolic model of Saccharomyces cerevisiae S288C. It holds 6 reactions and 1 gene.

- H2O + leukotriene A4 <-> (5S,6S)-di-HETE in the cytoplasm. leukotriene A4 hydrolase, encoded by LAP2.
- H2O + leukotriene A4 <-> (5S,6S)-di-HETE in the cytoplasm. leukotriene A4 hydrolase, encoded by LAP2.
- H2O + leukotriene A4 <-> Delta(6)-trans,Delta(8)-cis-leukotriene B4 in the cytoplasm. leukotriene A4 hydrolase, encoded by LAP2.
- H2O + leukotriene A4 <-> Delta(6)-trans,Delta(8)-cis-leukotriene B4 in the cytoplasm. leukotriene A4 hydrolase, encoded by LAP2.
- H2O + leukotriene A4 <-> leukotriene B4 in the cytoplasm. leukotriene A4 hydrolase, encoded by LAP2.
- H2O + leukotriene A4 <-> leukotriene B4 in the cytoplasm. leukotriene A4 hydrolase, encoded by LAP2.